Pathway: Nitrogen cycle - Staphylococcus aureus subsp. aureus SA40 (CA-MRSA)
KEGG pathway saus01310
Organism: Staphylococcus aureus subsp. aureus SA40 (CA-MRSA) (Prokaryotes > Bacteria > Bacilli > Staphylococcus)
Genes are placed on KEGG's reference pathway by orthology. The organism may not use every step.
Class: Pathway map

This map is essentially the same as map00910 Nitrogen metabolism, but an emphasis here is how chemical compounds are transformed as a biogeochemical cycle and how different microorganisms are involved in specific transformation processes represented by KEGG module M numbers. They include: nitrogen fixation of converting atmospheric nitrogen to ammonia by diazotrophs, such as Rhizobium and Klebsiella, nitrification or oxidation of ammonia to nitrite and nitrate by denitrifying bacteria, such as Nitrosospira, denitrification or reduction of nitrate ultimately to molecular nitrogen by denitrifying bacteria, such as Pseudomonas, dissimilatory nitrate reduction from nitrate to ammonia by many bacteria including Enterobacteria, and annamox or anaerobic ammonium oxidation for conversion of nitrite and ammonium ion directly to molecular nitrogen by certain Planctomycetota. In the nitrogen cycle, eukaryotes are involved only in the energy-consuming assimilatory nitrate reduction. More details of organism groups responsible for each transformation step can be viewed from Taxonomy mapping.

Dissimilatory nitrate reduction, nitrate => ammonia (module M00530, partly present)
1. Nitrate => Nitrite. Nitrite + Acceptor + H2O <=> Nitrate + Reduced acceptor (R00798, EC 1.7.99.-). Catalysed by nitrate reductase / nitrite oxidoreductase, alpha subunit: narG (SA40_2146); nitrate reductase / nitrite oxidoreductase, beta subunit: narH (SA40_2145); nitrate reductase gamma subunit: narI (SA40_2143). Alternatively: Nitrate + Hydroquinone <=> Nitrite + Quinone + H2O (R09497, EC 1.7.5.1). Catalysed by nitrate reductase / nitrite oxidoreductase, alpha subunit: narG; nitrate reductase / nitrite oxidoreductase, beta subunit: narH; nitrate reductase gamma subunit: narI.
2. Nitrite => Ammonia. Ammonia + 3 NAD+ + 2 H2O <=> Nitrite + 3 NADH + 3 H+ (R00787, EC 1.7.1.4). Catalysed by nitrite reductase [NAD(P)H] small subunit: nasE (SA40_2148); nitrite reductase [NAD(P)H] large subunit: nasD (SA40_2149).
